Retinol metabolism in Shewanella oneidensis MR-1
Subsystem of Luo2022 - iLJ1162-genome-scale metabolic network Shewanella oneidensis MR-1 (matthew169169/aivc), a genome-scale metabolic model of Shewanella oneidensis MR-1. It holds 5 reactions and 6 genes.
The model file names no subsystems; reactions are grouped by the subsystem or pathway that their identifiers have in BiGG, VMH, KEGG or MetaCyc, so a group may be only a fragment of its pathway.

- Palmitoyl-CoA + 11-cis-Retinol -> CoA + 11-cis-Retinyl palmitate in the cytosol. Palmitoyl-CoA:retinol O-acyltransferase (EC 2.3.1.76), encoded by SO_2916.
- Palmitoyl-CoA + Retinol -> CoA + Retinol palmitate in the cytosol. Palmitoyl-CoA:retinol O-acyltransferase (EC 2.3.1.76), encoded by SO_2916.
- H2O + Retinol palmitate -> H+ + Palmitate + Retinol in the cytosol. Retinyl-palmitate palmitohydrolase (EC 3.1.1.-, 3.1.1.1, 3.1.1.21), encoded by SO_1124 or SO_0801.
- Retinol + Acyl-CoA -> CoA + Retinyl ester in the cytosol. Acyl-CoA:retinol O-acyltransferase (EC 2.3.1.76), encoded by SO_2916.
- NAD + Retinol <-> NADH + H+ + Retinal in the cytosol. Retinol:NAD+ oxidoreductase (EC 1.1.1.105), encoded by SO_A0164 or SO_2477 or SO_2136.

Genes: SO_2916, SO_A0164, SO_2477, SO_2136, SO_1124, SO_0801